One subsystem of AGORA2 Salmonella enterica subsp enterica serovar Agona str 72 A 52, a genome-scale metabolic model of Salmonella enterica subsp enterica serovar Agona str 72 A 52, version 2.01: 3 reactions and 2 genes.

reaction | equation | compartment | EC | gene rule | PMID
Glycodeoxycholate hydrolysis by bile salt hydrolase (EC 3.5.1.24), periplasmatic | Glycodeoxycholic Acid + H2O -> deoxycholic acid + Glycine + H+ | periplasm | - | - | -
rxn03289 | 3alpha,7alpha,12alpha,24-Tetrahydroxy-5beta-cholestanoyl-CoA + NAD+ <-> 3alpha,7alpha,12alpha-trihydroxy-24-oxo-5beta-cholestan-26-oyl-CoA(4-) + H+ + NADH | cytosol | - | SA72_RS12290 or SA72_RS17920 | -
Taurodeoxycholate hydrolysis by bile salt hydrolase (EC 3.5.1.24), periplasmatic | H2O + Taurodeoxycholic acid -> deoxycholic acid + Taurine | periplasm | - | - | -

Genes: SA72_RS12290, SA72_RS17920

Subsystem: Bile acid metabolism